# De Novo Triacylglycerol Biosynthesis TG(21:0/17:0/i-20:0) (SMP0109535, PW110578)

Organism: Bos taurus
Category: Metabolic

## Summary
A triglyceride (TG, triacylglycerol, TAG, or triacylglyceride) is an ester derived from glycerol and three fatty acids. Triglycerides are the main constituents of body fat in humans and other animals, as well as vegetable fat. They are also present in the blood to enable the bidirectional transference of adipose fat and blood glucose from the liver, and are a major component of human skin oils (Wikipedia). De novo biosynthesis of triglycerides is also known as the phosphatidic acid pathway, and it is mainly associated with the liver and adipose tissue. All membrane-localized enzymes are coloured dark green in the image. First, dihydroxyacetone phosphate (or glycerone phosphate) from glycolysis is used by the cytosolic enzyme glycerol-3-phosphate dehydrogenase [NAD(+)] to synthesize sn-glycerol 3-phosphate. Second, the mitochondrial outer membrane enzyme glycerol-3-phosphate acyltransferase esterifies an acyl-group to the sn-1 position of sn-glycerol 3-phosphate to form 1-acyl-sn-glycerol 3-phosphate (lysophosphatidic acid or LPA). The next three steps are localized to the endoplasmic reticulum membrane. The enzyme 1-acyl-sn-glycerol-3-phosphate acyltransferase converts LPA into phosphatidic acid (1,2-diacyl-sn-glycerol 3-phosphate) by esterifying an acyl-group to the sn-2 position of the glycerol backbone. Next, magnesium-dependent phosphatidate phosphatase catalyzes the conversion of phosphatidic acid into diacylglycerol. Last, the enzyme diacylglycerol O-acyltransferase synthesizes triacylglycerol from diacylglycerol and a fatty acyl-CoA.

## Reactions
1. NADH + Dihydroxyacetone phosphate + Hydrogen Ion => NAD + Glycerol 3-phosphate; catalysed by Glycerol-3-phosphate dehydrogenase [NAD(+)], cytoplasmic (GPD1)
2. Heneicosanoyl-CoA + Glycerol 3-phosphate => Coenzyme A + LPA(21:0/0:0); catalysed by Dihydroxyacetone phosphate acyltransferase (GNPAT)
3. Transport: LPA(21:0/0:0) [Mitochondrial Outer Membrane] => LPA(21:0/0:0) [Endoplasmic Reticulum Membrane]
4. Heptadecanoyl-CoA + LPA(21:0/0:0) => Coenzyme A + PA(21:0/17:0); catalysed by 1-acyl-sn-glycerol-3-phosphate acyltransferase alpha (AGPAT1)
5. PA(21:0/17:0) + Water => DG(21:0/17:0/0:0) + Phosphate; catalysed by Lipin 1 (LPIN1)
6. DG(21:0/17:0/0:0) + Isoeicosanoyl-CoA => Coenzyme A + TG(21:0/17:0/i-20:0); catalysed by Diacylglycerol O-acyltransferase 1 (DGAT1)

## Linked pathways
Glycolysis via Dihydroxyacetone phosphate

## Proteins
Glycerol-3-phosphate dehydrogenase [NAD(+)], cytoplasmic (GPD1, Q5EA88); Dihydroxyacetone phosphate acyltransferase (GNPAT, A4IF87); Lipin 1 (LPIN1, E1BPE8); Diacylglycerol O-acyltransferase 1 (DGAT1, Q8MK44); 1-acyl-sn-glycerol-3-phosphate acyltransferase alpha (AGPAT1, Q95JH2)

## Metabolites
Coenzyme A; DG(21:0/17:0/0:0); Dihydroxyacetone phosphate; Glycerol 3-phosphate; Heneicosanoyl-CoA; Heptadecanoyl-CoA; Hydrogen Ion; Isoeicosanoyl-CoA; LPA(21:0/0:0); NAD; NADH; PA(21:0/17:0); Phosphate; TG(21:0/17:0/i-20:0); Water